A KEGG organism pathway
Organism: Streptococcus agalactiae A909 (serotype Ia) (Prokaryotes > Bacteria > Bacilli > Streptococcus)
Projected from a reference pathway through KEGG orthologs, so not all of it need apply to this organism.

Reactions
  1-Hydroxymethylnaphthalene => 1-Naphthaldehyde. 1-Hydroxymethylnaphthalene + NAD+ <=> 1-Naphthaldehyde + NADH + H+ (R06917, EC 1.1.1.1). Catalysed by acetaldehyde dehydrogenase / alcohol dehydrogenase: SAK_0086; alcohol dehydrogenase, propanol-preferring: SAK_0087.
  (2-Naphthyl)methanol => 2-Naphthaldehyde. (2-Naphthyl)methanol + NAD+ <=> 2-Naphthaldehyde + NADH + H+ (R06927, EC 1.1.1.1). Catalysed by acetaldehyde dehydrogenase / alcohol dehydrogenase: SAK_0086; alcohol dehydrogenase, propanol-preferring: SAK_0087.

The pathway described above: Naphthalene degradation - Streptococcus agalactiae A909 (serotype Ia)
KEGG pathway sak00626
Class: Metabolism > Xenobiotics biodegradation and metabolism
